Cardiolipin Biosynthesis CL(18:0/22:5(7Z,10Z,13Z,16Z,19Z)/14:0/18:0) (SMP0290913, PW296538)

Organism: Mus musculus
Category: Metabolite Pathway / Metabolic
Propagated by homology from PW215163

Description:
Cardiolipin (CL) is an important component of the inner mitochondrial membrane where it constitutes about 20% of the total lipid composition. It is essential for the optimal function of numerous enzymes that are involved in mitochondrial energy metabolism (Wikipedia). Cardiolipin biosynthesis occurs mainly in the mitochondria, but there also exists an alternative synthesis route for CDP-diacylglycerol that takes place in the endoplasmic reticulum. This second route may supplement this pathway. All membrane-localized enzymes are coloured dark green in the image. First, dihydroxyacetone phosphate (or glycerone phosphate) from glycolysis is used by the cytosolic enzyme glycerol-3-phosphate dehydrogenase [NAD(+)] to synthesize sn-glycerol 3-phosphate. Second, the mitochondrial outer membrane enzyme glycerol-3-phosphate acyltransferase esterifies an acyl-group to the sn-1 position of sn-glycerol 3-phosphate to form 1-acyl-sn-glycerol 3-phosphate (lysophosphatidic acid or LPA). Third, the enzyme 1-acyl-sn-glycerol-3-phosphate acyltransferase converts LPA into phosphatidic acid (PA or 1,2-diacyl-sn-glycerol 3-phosphate) by esterifying an acyl-group to the sn-2 position of the glycerol backbone. PA is then transferred to the inner mitochondrial membrane to continue cardiolipin synthesis. Fourth, magnesium-dependent phosphatidate cytidylyltransferase catalyzes the conversion of PA into CDP-diacylglycerol. Fifth, CDP-diacylglycerol--glycerol-3-phosphate 3-phosphatidyltransferase synthesizes phosphatidylglycerophosphate (PGP). Sixth, phosphatidylglycerophosphatase and protein-tyrosine phosphatase dephosphorylates PGP to form phosphatidylglycerol (PG). Last, cardiolipin synthase catalyzes the synthesis of cardiolipin by transferring a phosphatidyl group from a second CDP-diacylglycerol to PG. It requires a divalent metal cation cofactor.

Proteins:
Glycerol-3-phosphate dehydrogenase [NAD(+)], cytoplasmic (Gpd1, P13707); Glycerol-3-phosphate dehydrogenase [NAD(+)], cytoplasmic (Gpd1, Q5DTS5); 1-Acyl-sn-glycerol-3-phosphate acyltransferase epsilon (Agpat5, Q9D1E8); 1-acyl-sn-glycerol-3-phosphate acyltransferase epsilon (Agpat5, Q8CGN6); Phosphatidate cytidylyltransferase 2 (Cds2, Q99L43); Phosphatidate cytidylyltransferase 2 (Cds2, Q6NSU1); CDP-diacylglycerol--glycerol-3-phosphate 3-phosphatidyltransferase, mitochondrial (Pgs1, Q8BHF7); CDP-diacylglycerol--glycerol-3-phosphate 3-phosphatidyltransferase, mitochondrial (Pgs1, Q8R4R7); Phosphatidylglycerophosphatase and protein-tyrosine phosphatase 1 (Ptpmt1, Q66GT5); Phosphatidylglycerophosphatase and protein-tyrosine phosphatase 1 (Ptpmt1, Q9D622); Glycerol-3-phosphate acyltransferase; Cardiolipin synthase

Genes in the diagram:
Gpam, Crls1

Metabolites:
CDP-DG(14:0/18:0); CDP-DG(18:0/22:5(7Z,10Z,13Z,16Z,19Z)); Clupanodonoyl-CoA; Coenzyme A; Cytidine monophosphate; Cytidine triphosphate; Dihydroxyacetone phosphate; Glycerol 3-phosphate; Heptadecanoyl-CoA; Hydrogen Ion; LysoPA(18:0/0:0); NAD; NADH; PA(18:0/22:5(7Z,10Z,13Z,16Z,19Z)); PG(16:0/16:0); PGP(18:0/22:5(7Z,10Z,13Z,16Z,19Z)); Phosphate; Pyrophosphate; Water

Reactions among these elements:
1. Dihydroxyacetone phosphate + NADH => Glycerol 3-phosphate + NAD; enzyme: Glycerol-3-phosphate dehydrogenase [NAD(+)], cytoplasmic (Gpd1)
2. LysoPA(18:0/0:0) + Clupanodonoyl-CoA => PA(18:0/22:5(7Z,10Z,13Z,16Z,19Z)) + Coenzyme A; enzyme: 1-Acyl-sn-glycerol-3-phosphate acyltransferase epsilon (Agpat5)
3. Cytidine triphosphate + PA(18:0/22:5(7Z,10Z,13Z,16Z,19Z)) => Pyrophosphate + CDP-DG(18:0/22:5(7Z,10Z,13Z,16Z,19Z)); enzyme: Phosphatidate cytidylyltransferase 2 (Cds2)
4. CDP-DG(18:0/22:5(7Z,10Z,13Z,16Z,19Z)) + Glycerol 3-phosphate => PGP(18:0/22:5(7Z,10Z,13Z,16Z,19Z)) + Cytidine monophosphate; enzyme: CDP-diacylglycerol--glycerol-3-phosphate 3-phosphatidyltransferase, mitochondrial (Pgs1)

References:
PMID 3027100, PMID 3755721, PMID 3015943, PMID 1721057, PMID 16682971, PMID 16141072